Transport in Bifidobacteriaceae bacterium VN002
Subsystem of 2026097.4 (emmamglass/Gardnerella_Pangenome), a genome-scale metabolic model of Bifidobacteriaceae bacterium VN002. It holds 44 reactions.
The model file names no subsystems; reactions are grouped by the subsystem or pathway that their identifiers have in BiGG, VMH, KEGG or MetaCyc, so a group may be only a fragment of its pathway.

reaction | equation | compartment | EC | gene rule | PMID
Light_rxn_2 | 3 Phosphate [extracellular] + 14 H+ [extracellular] + 3 ADP [cytosol] <-> 3 H2O [cytosol] + 3 ATP [cytosol] + 11 H+ [cytosol] | several | - | - | -
Thiamine Diphosphate Transport (Plastidial Membrane) | TPP [extracellular] <-> TPP [cytosol] | several | - | - | -
Chloride/Proton Antiport | 2 Cl- [extracellular] + H+ [extracellular] <-> H+ [cytosol] + 2 Cl- [cytosol] | several | - | - | -
3Mop Reversible Trasport | 3MOP [extracellular] <-> 3MOP [cytosol] | several | - | - | -
- | Ubiquinone-8 [extracellular] <-> Ubiquinone-8 [cytosol] | several | - | - | -
Manganese oxide reductase | methymenaquinol 7 [extracellular] + Manganese(IV) oxide [extracellular] + 2 H+ [extracellular] <-> methylmenaquinone 7 [cytosol] + 2 H2O [cytosol] + Mn2+ [cytosol] | several | - | - | -
manganese transport in via proton symport | Mn2+ [extracellular] + H+ [extracellular] <-> Mn2+ [cytosol] + H+ [cytosol] | several | 2.A.55.-.- | - | -
Tetrathionate Reductase | Tetrathionate [extracellular] + methymenaquinol 7 [extracellular] <-> 2 H2S2O3 [cytosol] + methylmenaquinone 7 [cytosol] | several | - | - | -
Co(III) Reductase: S. oneidensis | methymenaquinol 7 [extracellular] + 2 Co3+ [extracellular] <-> 2 H+ [cytosol] + 2 Co2+ [cytosol] + methylmenaquinone 7 [cytosol] | several | - | - | -
cobalt (Co+2) transport via diffusion (extracellular to periplasm) | Co2+ [extracellular] <-> Co2+ [cytosol] | several | - | - | -
NADH dehydrogenase (ubiquinone-8 & 3.5 protons) | 10 NADH [cytosol] + 45 H+ [extracellular] + 10 Ubiquinone-8 [extracellular] <-> 10 Ubiquinol-8 [cytosol] + 10 NAD [cytosol] + 35 H+ [cytosol] | several | - | - | -
magnesium (Mg+2) transport in/out via proton antiport (periplasm) | 2 H+ [extracellular] + Mg [extracellular] <-> 2 H+ [cytosol] + Mg [cytosol] | several | - | - | -
Intracellular_FADH2_transport | FADH2 [extracellular] <-> FADH2 [cytosol] | several | - | - | -
calcium transport in/out via proton antiporter | Ca2+ [extracellular] + H+ [extracellular] <-> Ca2+ [cytosol] + H+ [cytosol] | several | 2.A.19.-.- | - | -
D-Fructose 6-phosphate transport via proton symport | D-fructose-6-phosphate [extracellular] + H+ [extracellular] <-> H+ [cytosol] + D-fructose-6-phosphate [cytosol] | several | - | - | -
Fructose-6-phosphate transport via phosphate antiport | D-fructose-6-phosphate [extracellular] + 2 Phosphate [extracellular] <-> 2 Phosphate [cytosol] + D-fructose-6-phosphate [cytosol] | several | - | - | -
Squalene-2,3-epoxide endoplamic reticular transport | Squalene 2,3-oxide [extracellular] <-> Squalene 2,3-oxide [cytosol] | several | - | - | -
Cotransport of L-histidine and H+ | 2 H+ [extracellular] + 2 L-Histidine [extracellular] <-> 2 H+ [cytosol] + 2 L-Histidine [cytosol] | several | - | - | -
rxn11327 | Histidine [extracellular] + H+ [extracellular] <-> H+ [cytosol] + L-Histidine [cytosol] | several | - | - | -
sodium proton antiporter (H:NA is 1.5) (periplasm) | 3 H+ [extracellular] + 2 Na+ [extracellular] <-> 3 H+ [cytosol] + 2 Na+ [cytosol] | several | - | - | -
Trans-Rxn0-474.Cp | O2 [extracellular] <-> O2 [cytosol] | several | - | - | -
Transport of dethiobiotin, mitochondrial | Dethiobiotin [extracellular] <-> Dethiobiotin [cytosol] | several | - | - | -
Transport of 4-methyl-2-oxopentanoate, mitochondrial | 4MOP [extracellular] <-> 4MOP [cytosol] | several | - | - | -
phosphatidylserine vacuolar transport, yeast-specific | ps_BS [extracellular] <-> ps_BS [cytosol] | several | - | - | -
electrogenic potassium:proton antiport | 2 H+ [extracellular] + K+ [extracellular] <-> 2 H+ [cytosol] + K+ [cytosol] | several | - | - | -
Ferric Iron Updtake (Oxidizing), Plasma Membrane | O2 [extracellular] + 4 H+ [extracellular] + 4 Fe2+ [extracellular] <-> 4 fe3 [cytosol] + 2 H2O [cytosol] | several | - | - | -
L-tyrosine transport via diffusion (extracellular to periplasm) | L-Tyrosine [extracellular] <-> L-Tyrosine [cytosol] | several | - | - | -
sodium independent glutamine/arginine exchange | L-Arginine [extracellular] + L-Glutamine [extracellular] <-> L-Arginine [cytosol] + L-Glutamine [cytosol] | several | - | - | -
Cotransport of L-methionine and H+ | 2 L-Methionine [extracellular] + 2 H+ [extracellular] <-> 2 L-Methionine [cytosol] + 2 H+ [cytosol] | several | - | - | -
aspartate-glutamate peroxisomal shuttle | L-Glutamate [extracellular] + L-Aspartate [extracellular] <-> L-Glutamate [cytosol] + L-Aspartate [cytosol] | several | - | - | -
Asparagine/Na+ symporter | L-Asparagine [extracellular] + Na+ [extracellular] <-> L-Asparagine [cytosol] + Na+ [cytosol] | several | - | - | -
Trans-Rxnbwi-115637.Ce.Maizeexp.Trp_Trp | L-Tryptophan [extracellular] + H+ [extracellular] <-> L-Tryptophan [cytosol] + H+ [cytosol] | several | 2.A.3.1.- | - | -
L-Lysine Transport Out Via Proton Antiport Reversible | L-Lysine [extracellular] + H+ [extracellular] <-> L-Lysine [cytosol] + H+ [cytosol] | several | - | - | -
Cotransport of L-phenylalanine and H+ | 2 L-Phenylalanine [extracellular] + 2 H+ [extracellular] <-> 2 L-Phenylalanine [cytosol] + 2 H+ [cytosol] | several | - | - | -
Cotransport of L-glycine and H+ | 2 Glycine [extracellular] + 2 H+ [extracellular] <-> 2 Glycine [cytosol] + 2 H+ [cytosol] | several | - | - | -
L-threonine  via sodium symport (periplasm) | L-Threonine [extracellular] + Na+ [extracellular] <-> L-Threonine [cytosol] + Na+ [cytosol] | several | - | - | -
Cotransport of L-leucine and H+ | 2 H+ [extracellular] + 2 L-Leucine [extracellular] <-> 2 H+ [cytosol] + 2 L-Leucine [cytosol] | several | - | - | -
Cotransport of L-cysteine and H+ | 2 H+ [extracellular] + 2 L-Cysteine [extracellular] <-> 2 H+ [cytosol] + 2 L-Cysteine [cytosol] | several | - | - | -
Na+/Proline-L Symporter | L-Proline [extracellular] + Na+ [extracellular] <-> L-Proline [cytosol] + Na+ [cytosol] | several | - | - | -
Cotransport of L-alanine and H+ | 2 L-Alanine [extracellular] + 2 H+ [extracellular] <-> 2 L-Alanine [cytosol] + 2 H+ [cytosol] | several | - | - | -
Cotransport of L-serine and H+ | 2 L-Serine [extracellular] + 2 H+ [extracellular] <-> 2 L-Serine [cytosol] + 2 H+ [cytosol] | several | - | - | -
glucose transport via diffusion (extracellular to periplasm) | D-Glucose [extracellular] <-> D-Glucose [cytosol] | several | - | - | -
L-Valine Transport In Via Sodium Symport | L-Valine [extracellular] + Na+ [extracellular] <-> L-Valine [cytosol] + Na+ [cytosol] | several | - | - | -
L-Isoleucine Transport In Via Sodium Symport | L-Isoleucine [extracellular] + Na+ [extracellular] <-> L-Isoleucine [cytosol] + Na+ [cytosol] | several | - | - | -